De Novo Triacylglycerol Biosynthesis TG(a-25:0/a-21:0/a-13:0) (PW164986)

Organism: Bos taurus
Category: Metabolic
Propagated by homology from PW040116

Summary
A triglyceride (TG, triacylglycerol, TAG, or triacylglyceride) is an ester derived from glycerol and three fatty acids. Triglycerides are the main constituents of body fat in humans and other animals, as well as vegetable fat. They are also present in the blood to enable the bidirectional transference of adipose fat and blood glucose from the liver, and are a major component of human skin oils. (Wikipedia) De novo biosynthesis of triglycerides is also known as the phosphatidic acid pathway, and it is mainly associated with the liver and adipose tissue. All membrane-localized enzymes are coloured dark green in the image. First, dihydroxyacetone phosphate (or glycerone phosphate) from glycolysis is used by the cytosolic enzyme glycerol-3-phosphate dehydrogenase [NAD(+)] to synthesize sn-glycerol 3-phosphate. Second, the mitochondrial outer membrane enzyme glycerol-3-phosphate acyltransferase esterifies an acyl-group to the sn-1 position of sn-glycerol 3-phosphate to form 1-acyl-sn-glycerol 3-phosphate (lysophosphatidic acid or LPA). The next three steps are localized to the endoplasmic reticulum membrane. The enzyme 1-acyl-sn-glycerol-3-phosphate acyltransferase converts LPA into phosphatidic acid (1,2-diacyl-sn-glycerol 3-phosphate) by esterifying an acyl-group to the sn-2 position of the glycerol backbone. Next, magnesium-dependent phosphatidate phosphatase catalyzes the conversion of phosphatidic acid into diacylglycerol. Last, the enzyme diacylglycerol O-acyltransferase synthesizes triacylglycerol from diacylglycerol and a fatty acyl-CoA.

Proteins
Glycerol-3-phosphate dehydrogenase [NAD(+)], cytoplasmic (GPD1, Q5EA88)

Metabolites
Anteisoheneicosanoyl-CoA; Anteisopentacosanoyl-CoA; Anteisotridecanoyl-CoA; Coenzyme A; DG(a-25:0/a-21:0/0:0); Dihydroxyacetone phosphate; Glycerol 3-phosphate; Hydrogen Ion; LysoPA(a-25:0/0:0); NAD; NADH; PA(a-25:0/a-21:0); Phosphate; TG(a-25:0/a-21:0/a-13:0); Water

Reactions among these elements
1. Dihydroxyacetone phosphate + NADH => Glycerol 3-phosphate + NAD; enzyme: Glycerol-3-phosphate dehydrogenase [NAD(+)], cytoplasmic (GPD1)
2. Anteisopentacosanoyl-CoA + Glycerol 3-phosphate => Coenzyme A + LysoPA(a-25:0/0:0); enzyme: Glycerol-3-phosphate acyltransferase (GNPAT)
3. LysoPA(a-25:0/0:0) + Anteisoheneicosanoyl-CoA => Coenzyme A + PA(a-25:0/a-21:0); enzyme: 1-Acyl-sn-glycerol-3-phosphate acyltransferase
4. PA(a-25:0/a-21:0) + Water => DG(a-25:0/a-21:0/0:0) + Phosphate; enzyme: Phosphatidate phosphatase
5. DG(a-25:0/a-21:0/0:0) + Anteisotridecanoyl-CoA => TG(a-25:0/a-21:0/a-13:0) + Coenzyme A; enzyme: Diacylglycerol O-acyltransferase